FUCDEGRA-NP in an organism or community that the file does not name
Subsystem of GCA_042849935.1 (dienerlab/2026_strain_course), a genome-scale metabolic model of an organism or community that the file does not name. It holds 4 reactions and 4 genes.

- NAD + 1,2-Ethanediol ⇌ H+ + NADH + Glycolaldehyde in the cytosol. 1,2-Ethanediol:NAD+ oxidoreductase (EC 1.1.1.77), encoded by BAABZL010000001_1_1626 or BAABZL010000001_1_4303 or BAABZL010000001_1_5797 or BAABZL010000001_1_5799. KEGG R01781; MetaNetX MNXR107167.
- NAD + 1,2-Propanediol ⇌ H+ + NADH + L-Lactaldehyde in the cytosol. Propane-1,2-diol:NAD+ oxidoreductase (EC 1.1.1.77), encoded by BAABZL010000001_1_1626 or BAABZL010000001_1_4303 or BAABZL010000001_1_5797 or BAABZL010000001_1_5799. KEGG R02257; MetaNetX MNXR107413.
- NAD + (2S)-propane-1,2-diol ⇌ H+ + NADH + L-Lactaldehyde in the cytosol. (S)-Propane-1,2-diol:NAD+ oxidoreductase (EC 1.1.1.77), encoded by BAABZL010000001_1_1626 or BAABZL010000001_1_4303 or BAABZL010000001_1_5797 or BAABZL010000001_1_5799.
- NAD + (R)-1,2-Propanediol ⇌ H+ + NADH + D-Lactaldehyde in the cytosol. (R)-Propane-1,2-diol:NAD+ oxidoreductase (EC 1.1.1.77), encoded by BAABZL010000001_1_1626 or BAABZL010000001_1_4303 or BAABZL010000001_1_5797 or BAABZL010000001_1_5799. KEGG R03080; MetaNetX MNXR95713.